filtered-Reactions.tbl (DriesClose/Validation-PaRMMoSaHN): bile acid 7beta-dehydroxylation
Organism: an organism or community that the file does not name
6 reactions and 3 genes.

1. 3alpha-Hydroxy-5beta-cholanate:NAD+ oxidoreductase (rxn02890_c0), EC 1.1.1.52
   NAD + Lithocholate <-> H+ + NADH + 3-Oxo-5beta-cholanate  (cytosol)
   Genes: KDHFCO_01795 or KDHFCO_08510

2. 3,7,12-trioxo-5beta-cholanate dehydrogenase (rxn21854_c0), EC 1.1.1.52
   NAD + Cholate <-> H+ + NADH + (5beta,7alpha,12alpha)-7,12-dihydroxy-3-oxocholan-24-oate  (cytosol)
   Genes: KDHFCO_01795 or KDHFCO_08510

3. rxn43871_c0, EC 1.3.1.114
   H+ + NADH + 12-alpha-hydroxy-3 oxochol-4-enoate -> NAD + (5beta,12alpha)-12-hydroxy-3-oxocholan-24-oate  (cytosol)
   Genes: KDHFCO_01405

4. 3alpha-hydroxycholanate dehydrogenase (NAD+) utilizing DCA (rxn45097_c0)
   NAD + Deoxycholate <-> H+ + NADH + (5beta,12alpha)-12-hydroxy-3-oxocholan-24-oate  (cytosol)
   Genes: KDHFCO_01795 or KDHFCO_08510

5. 3-alpha hydroxysteroid dehydrogenase, NAD+ dependent (rxn90075_c0), EC 1.1.1.52
   NAD [cytosol] + Cholate [extracellular space] <-> H+ [cytosol] + NADH [cytosol] + (5beta,7alpha,12alpha)-7,12-dihydroxy-3-oxocholan-24-oate [extracellular space]
   Genes: KDHFCO_01795 or KDHFCO_08510

6. 3-dehydro-bile acid Δ4,6-reductase (rxn90082_c0), EC 1.3.1.114
   H+ + NADH + 3-oxochol-4-en-24-oate-c0 -> NAD + 3-Oxo-5beta-cholanate  (cytosol)
   Genes: KDHFCO_01405